# Butanoate metabolism - Burkholderia mallei FMH 23344
KEGG pathway bmaf00650
Organism: Burkholderia mallei FMH 23344 (Prokaryotes > Bacteria > Betaproteobacteria > Burkholderia)
The steps and any description are KEGG's general ones. This genome's genes are matched to them by orthology.
Class: Metabolism > Carbohydrate metabolism

GABA (gamma-Aminobutyrate) shunt (module M00027, partly present):
(1) L-Glutamate => 4-Aminobutanoate. Reaction R00261. No gene is listed for this step.
(2) 4-Aminobutanoate <=> Succinate semialdehyde. 4-Aminobutanoate + 2-Oxoglutarate <=> Succinate semialdehyde + L-Glutamate (R01648, EC 2.6.1.19). Catalysed by 4-aminobutyrate aminotransferase: gabT (DM51_3191).
(3) Succinate semialdehyde => Succinate. Succinate semialdehyde + NAD+ + H2O <=> Succinate + NADH + H+ (R00713, EC 1.2.1.16). Catalysed by succinate-semialdehyde dehydrogenase / glutarate-semialdehyde dehydrogenase: gabD (DM51_3192). Alternatively: Succinate semialdehyde + NADP+ + H2O <=> Succinate + NADPH + H+ (R00714, EC 1.2.1.16, 1.2.1.79). Catalysed by succinate-semialdehyde dehydrogenase / glutarate-semialdehyde dehydrogenase: gabD.

Ketone body biosynthesis, acetyl-CoA => acetoacetate/3-hydroxybutyrate/acetone (module M00088, partly present):
(1) Acetyl-CoA <=> Acetoacetyl-CoA. 2 Acetyl-CoA <=> CoA + Acetoacetyl-CoA (R00238, EC 2.3.1.9). Catalysed by acetyl-CoA C-acetyltransferase: DM51_1036, DM51_3077, DM51_1041, DM51_1147.
(2) Acetoacetyl-CoA + Acetyl-CoA => (S)-3-Hydroxy-3-methylglutaryl-CoA. Reaction R01978. No gene is listed for this step.
(3) (S)-3-Hydroxy-3-methylglutaryl-CoA => Acetoacetate + Acetyl-CoA. Reaction R01360. No gene is listed for this step.
(4) Acetoacetate <=> (R)-3-Hydroxybutanoate. (R)-3-Hydroxybutanoate + NAD+ <=> Acetoacetate + NADH + H+ (R01361, EC 1.1.1.30). Catalysed by 3-hydroxybutyrate dehydrogenase: DM51_3795, DM51_4569.
(5) From the product of step 3: Acetoacetate => Acetone. Acetoacetate <=> Acetone + CO2 (R01366, EC 4.1.1.4). Catalysed by acetoacetate decarboxylase: DM51_3796.

Further reactions:
- Acetoacetate <=> Acetoacetyl-CoA. Succinyl-CoA + Acetoacetate <=> Succinate + Acetoacetyl-CoA (R00410, EC 2.8.3.5). Catalysed by 3-oxoacid CoA-transferase subunit A: DM51_843; 3-oxoacid CoA-transferase subunit B: DM51_842.
- Propan-2-ol <=> Acetone. Propan-2-ol + NAD+ <=> Acetone + NADH + H+ (R10703, EC 1.1.1.-). Catalysed by alcohol dehydrogenase: DM51_4413.
- Succinate <=> Fumarate. Quinone + Succinate <=> Hydroquinone + Fumarate (R02164, EC 1.3.5.1). Catalysed by succinate dehydrogenase flavoprotein subunit: sdhA (DM51_3441); succinate dehydrogenase iron-sulfur subunit: DM51_3440, DM51_3676; succinate dehydrogenase cytochrome b subunit: sdhC (DM51_3443); succinate dehydrogenase membrane anchor subunit: sdhD (DM51_3442).
- (R)-Malate <=> Pyruvate. (R)-Malate + NAD+ <=> Pyruvate + CO2 + NADH + H+ (R00215, EC 1.1.1.83). Catalysed by tartrate dehydrogenase/decarboxylase / D-malate dehydrogenase: DM51_3789.
- Pyruvate => (S)-2-Acetolactate. (S)-2-Acetolactate + CO2 <=> 2 Pyruvate (R00226, EC 2.2.1.6). Catalysed by acetolactate synthase I/II/III large subunit: DM51_2600, DM51_3964, ilvB (DM51_1525), DM51_4983; acetolactate synthase I/III small subunit: ilvN (DM51_1524).
- Diacetyl => (S)-Acetoin. Diacetyl + NADH + H+ <=> (S)-Acetoin + NAD+ (R09078, EC 1.1.1.304). Catalysed by meso-butanediol dehydrogenase / (S,S)-butanediol dehydrogenase / diacetyl reductase: DM51_2293.
- (S)-Acetoin <=> (S,S)-Butane-2,3-diol. (S,S)-Butane-2,3-diol + NAD+ <=> (S)-Acetoin + NADH + H+ (R03707, EC 1.1.1.76). Catalysed by meso-butanediol dehydrogenase / (S,S)-butanediol dehydrogenase / diacetyl reductase: DM51_2293.
- Crotonoyl-CoA => Butanoyl-CoA. Butanoyl-CoA + NAD+ <=> Crotonoyl-CoA + NADH + H+ (R01171, EC 1.3.1.44). Catalysed by enoyl-[acyl-carrier protein] reductase / trans-2-enoyl-CoA reductase (NAD+): DM51_638.
- Crotonoyl-CoA <=> (S)-3-Hydroxybutanoyl-CoA. (S)-3-Hydroxybutanoyl-CoA <=> Crotonoyl-CoA + H2O (R03026, EC 4.2.1.17). Catalysed by enoyl-CoA hydratase: DM51_4266.
- (S)-3-Hydroxybutanoyl-CoA <=> Acetoacetyl-CoA. (S)-3-Hydroxybutanoyl-CoA + NAD+ <=> Acetoacetyl-CoA + NADH + H+ (R01975, EC 1.1.1.35). Catalysed by 3-hydroxyacyl-CoA dehydrogenase: DM51_4, DM51_1149, DM51_2828.
- (R)-3-Hydroxybutanoyl-CoA <=> Acetoacetyl-CoA. (R)-3-Hydroxybutanoyl-CoA + NADP+ <=> Acetoacetyl-CoA + NADPH + H+ (R01977, EC 1.1.1.36). Catalysed by acetoacetyl-CoA reductase: phbB-1 (DM51_1040), phbB (DM51_3922).
- (R)-3-Hydroxybutanoyl-CoA <=> Poly-beta-hydroxybutyrate. n (R)-3-Hydroxybutanoyl-CoA <=> Poly-beta-hydroxybutyrate + n CoA (R04254, EC 2.3.1.304). Catalysed by poly[(R)-3-hydroxyalkanoate] polymerase subunit PhaC: phbC (DM51_1042), DM51_3883.
- Poly-beta-hydroxybutyrate <=> (R)-3-((R)-3-Hydroxybutanoyloxy)butanoate. Poly-beta-hydroxybutyrate + H2O <=> Poly[(R)-3-hydroxybutanoate]x + (R)-3-((R)-3-Hydroxybutanoyloxy)butanoate (R05118, EC 3.1.1.75). Catalysed by poly(3-hydroxybutyrate) depolymerase: DM51_593, phaZ (DM51_1599).
- (R)-3-((R)-3-Hydroxybutanoyloxy)butanoate <=> (R)-3-Hydroxybutanoate. (R)-3-((R)-3-Hydroxybutanoyloxy)butanoate + H2O <=> 2 (R)-3-Hydroxybutanoate (R00048, EC 3.1.1.22). Catalysed by hydroxybutyrate-dimer hydrolase: phaZ2 (DM51_1690).
- 4-Hydroxybutanoic acid <=> Succinate semialdehyde. 4-Hydroxybutanoic acid + NAD+ <=> Succinate semialdehyde + NADH + H+ (R01644, EC 1.1.1.61). Catalysed by 4-hydroxybutyrate dehydrogenase: DM51_660.
- Succinyl-CoA <=> Succinate. Succinyl-CoA + Acetate <=> Acetyl-CoA + Succinate (R10343, EC 2.8.3.18). Catalysed by succinyl-CoA:acetate CoA-transferase: DM51_3456.
- meso-2,3-Butanediol <=> (R)-Acetoin. meso-2,3-Butanediol + NAD+ <=> (R)-Acetoin + NADH + H+ (R10505, EC 1.1.1.-). Catalysed by meso-butanediol dehydrogenase / (S,S)-butanediol dehydrogenase / diacetyl reductase: DM51_2293.
